Organism: Saccharomyces cerevisiae S288C
Source: YMDB

Proteins
Probable 1-acyl-sn-glycerol-3-phosphate acyltransferase (SLC1, YDL052C, P33333); Glycerol-3-phosphate O-acyltransferase 1 (GPT1, YBL011W, P32784); Glycerol-3-phosphate O-acyltransferase 2 (GPT2, YKR067W, P36148); Lysophospholipid acyltransferase (ALE1, YOR175C, Q08548); CDP-diacylglycerol--glycerol-3-phosphate 3-phosphatidyltransferase (PGS1, YCL004W, P25578); Phosphatidate cytidylyltransferase (CDS1, YBR029C, P38221); Cardiolipin synthase (CRD1, YDL142C, Q07560); Lipase 5 (TGL5, YOR081C, Q12043); Lipase 4 (TGL4, YKR089C, P36165); Phosphatidylglycerophosphatase GEP4, mitochondrial (GEP4, YHR100C, P38812); Taz1p (N1NWI7); Cld1p (N1P9W4); Mitochondrial distribution and morphology protein 35 (MDM35, YKL053C-A, O60200); Mitochondrial distribution and morphology protein 10 (MDM10, YAL010C, P18409); Maintenance of mitochondrial morphology protein 1 (MMM1, YLL006W, P41800); Mitochondrial distribution and morphology protein 34 (MDM34, YGL219C, P53083); Phosphatidate cytidylyltransferase, mitochondrial (TAM41, YGR046W, P53230); Protein UPS1, mitochondrial (UPS1, YLR193C, Q05776); Lysophosphatidic acid:oleoyl-CoA acyltransferase 1 (LOA1, YPR139C, Q06508); Mitochondrial distribution and morphology protein 12 (MDM12, YOL009C, Q92328)

Metabolites
Coenzyme A; Glycerol 3-phosphate; Pyrophosphate; LPA(16:0/0:0); Cytidine triphosphate; Palmityl-CoA; Dihydroxyacetone phosphate; Cytidine monophosphate; NADPH; NADP; hexadec-2-enoyl-CoA; palmitoyl-CoA; hydron; water; phosphate; PA(16:0/16:1(9Z)); CL(12:0/14:0/18:1(11Z)/20:1(13Z)); 1-MLCL(0:0/16:0/16:0/16:0); 2-MLCL(16:0/16:0/16:0/0:0); CDP-DG(12:0/14:0); CDP-DG(18:1(11Z)/20:1(13Z)); PA(12:0/14:0); PGP(16:0/16:0); PG(16:0/16:0); Glycerone phosphate

Reactions of these enzymes among the pathway's metabolites
1. PA(12:0/14:0) + Hydrogen Ion + Cytidine triphosphate => Pyrophosphate + CDP-DG(12:0/14:0); enzyme: Phosphatidate cytidylyltransferase (CDS1), Phosphatidate cytidylyltransferase, mitochondrial (TAM41)
2. CDP-DG(12:0/14:0) + Glycerol 3-phosphate => PGP(16:0/16:0) + Hydrogen Ion + Cytidine monophosphate; enzyme: CDP-diacylglycerol--glycerol-3-phosphate 3-phosphatidyltransferase (PGS1)
3. PGP(16:0/16:0) + water => phosphate + PG(16:0/16:0); enzyme: Phosphatidylglycerophosphatase GEP4, mitochondrial (GEP4)
4. PG(16:0/16:0) + CDP-DG(18:1(11Z)/20:1(13Z)) => Cytidine monophosphate + Hydrogen Ion + CL(12:0/14:0/18:1(11Z)/20:1(13Z)); enzyme: Cardiolipin synthase (CRD1)
5. CL(12:0/14:0/18:1(11Z)/20:1(13Z)) => 1-MLCL(0:0/16:0/16:0/16:0); enzyme: Cld1p (N1P9W4)
6. 2-MLCL(16:0/16:0/16:0/0:0) => CL(12:0/14:0/18:1(11Z)/20:1(13Z)); enzyme: Taz1p (N1NWI7)

Pathway: Cardiolipin Biosynthesis CL(12:0/14:0/18:1(11Z)/20:1(13Z)) (PW006274)